Pyruvate metabolism in an organism or community that the file does not name
Subsystem of Rhodoluna_SEED_model (celawson87/reverseEcology), a genome-scale metabolic model of an organism or community that the file does not name. It holds 3 reactions and 3 genes.
The model file names no subsystems; reactions are grouped by the subsystem or pathway that their identifiers have in BiGG, VMH, KEGG or MetaCyc, so a group may be only a fragment of its pathway.

- L-Lactaldehyde + H2O + NAD ⇌ 2 H+ + L-Lactate + NADH in the cytosol_0. (S)-lactaldehyde:NAD+ oxidoreductase (EC 1.2.1.21), encoded by Rhodoluna_CDS_82.
- L-Lactate + 2 Cytochrome c3+ ⇌ 2 H+ + Pyruvate + 2 Cytochrome c2+ in the cytosol_0. (S)-Lactate:ferricytochrome-c 2-oxidoreductase (EC 1.1.2.3), encoded by Rhodoluna_CDS_1263.
- L-Malate + FAD ⇌ Oxaloacetate + FADH2 in the cytosol_0. (S)-Malate:(acceptor) oxidoreductase (EC 1.1.99.16), encoded by Rhodoluna_CDS_681.

Genes: Rhodoluna_CDS_82, Rhodoluna_CDS_1263, Rhodoluna_CDS_681